One subsystem of Path2Models BMID000000140730, a genome-scale metabolic model of Staphylococcus aureus (strain ED98): 2 reactions and 2 genes.
The model assigns no subsystems; reactions are grouped by the KEGG pathway of their KEGG reaction, so a group may be only a fragment of its pathway. Arrows are two-way because the pipeline did not curate directions.

1. acetaldehyde:NAD+ oxidoreductase (CoA-acetylating), EC 1.2.1.10
   H(+) + NADH(2-) + acetyl-CoA(4-) <-> CoA + acetaldehyde + NAD(+)  (intracellular)
   Genes: SAAV_0116

2. 2-Hydroxy-5-methyl-cis,cis-muconate 2-Oxo-5-methyl-cis-muconate isomerase, EC 5.3.2.-
   2-Hydroxy-5-methyl-cis,cis-muconate <-> 5-methyl-2-oxo-3-hexene-1,6-dioate  (intracellular)
   Genes: SAAV_1343

Subsystem: Xylene degradation